Cardiolipin Biosynthesis CL(18:4(6Z,9Z,12Z,15Z)/20:5(5Z,8Z,11Z,14Z,17Z)/20:4(5Z,8Z,11Z,14Z)/18:0) (SMP0660946)

Organism: Rattus norvegicus
Category: Metabolite Pathway / Metabolic

Summary:
Cardiolipin (CL) is an important component of the inner mitochondrial membrane where it constitutes about 20% of the total lipid composition. It is essential for the optimal function of numerous enzymes that are involved in mitochondrial energy metabolism (Wikipedia). Cardiolipin biosynthesis occurs mainly in the mitochondria, but there also exists an alternative synthesis route for CDP-diacylglycerol that takes place in the endoplasmic reticulum. This second route may supplement this pathway. All membrane-localized enzymes are coloured dark green in the image. First, dihydroxyacetone phosphate (or glycerone phosphate) from glycolysis is used by the cytosolic enzyme glycerol-3-phosphate dehydrogenase [NAD(+)] to synthesize sn-glycerol 3-phosphate. Second, the mitochondrial outer membrane enzyme glycerol-3-phosphate acyltransferase esterifies an acyl-group to the sn-1 position of sn-glycerol 3-phosphate to form 1-acyl-sn-glycerol 3-phosphate (lysophosphatidic acid or LPA). Third, the enzyme 1-acyl-sn-glycerol-3-phosphate acyltransferase converts LPA into phosphatidic acid (PA or 1,2-diacyl-sn-glycerol 3-phosphate) by esterifying an acyl-group to the sn-2 position of the glycerol backbone. PA is then transferred to the inner mitochondrial membrane to continue cardiolipin synthesis. Fourth, magnesium-dependent phosphatidate cytidylyltransferase catalyzes the conversion of PA into CDP-diacylglycerol. Fifth, CDP-diacylglycerol--glycerol-3-phosphate 3-phosphatidyltransferase synthesizes phosphatidylglycerophosphate (PGP). Sixth, phosphatidylglycerophosphatase and protein-tyrosine phosphatase dephosphorylates PGP to form phosphatidylglycerol (PG). Last, cardiolipin synthase catalyzes the synthesis of cardiolipin by transferring a phosphatidyl group from a second CDP-diacylglycerol to PG. It requires a divalent metal cation cofactor.

References:
PMID 15057822, PMID 22673903, PMID 15489334, PMID 15632090